Gut microbiome atlas model msp_0986: Fructose and mannose metabolism
Organism: Coprococcus catus (metagenomic species pangenome msp_0986)
9 reactions.
The model file names no subsystems; reactions are grouped by the subsystem or pathway that their identifiers have in BiGG, VMH, KEGG or MetaCyc, so a group may be only a fragment of its pathway.

1. D-Mannose 6-phosphate 1,6-phosphomutase, EC 5.4.2.8
   D-mannose-6-phosphate ⇌ D-Mannose1-phosphate  (cytosol)

2. GTP:alpha-D-mannose-1-phosphate guanylyltransferase, EC 2.7.7.13
   GTP + D-Mannose1-phosphate ⇌ PPi + GDP-mannose  (cytosol)

3. rxn01619, EC 4.1.2.-
   2-Dehydro-3-deoxy-L-rhamnonate ⇌ Pyruvate + L-Lactaldehyde  (cytosol)

4. L-Rhamnulose-1-phosphate lactaldehyde-lyase, EC 4.1.2.19
   L-Rhamnulose 1-phosphate ⇌ Glycerone-phosphate + L-Lactaldehyde  (cytosol)

5. rxn02313, EC 1.1.1.-
   NADPH + H+ + L-Sorbose 1P → NADP + Sorbitol 6-phosphate  (cytosol)

6. Protein-N(pai)-phosphohistidine:sugar N(pai)-phosphotransferase, EC 2.7.1.69
   H+ + D-Mannitol + Protein N-pros-phosphohistidine → D-mannitol-1-phosphate + Protein histidine  (cytosol)

7. Protein-N(pai)-phosphohistidine:sugar N(pai)-phosphotransferase, EC 2.7.1.69
   H+ + D-Fructose + Protein N-pros-phosphohistidine → D-fructose-1-phosphate + Protein histidine  (cytosol)

8. ATP:D-fructose-1-phosphate 6-phosphotransferase, EC 2.7.1.56
   ATP + D-fructose-1-phosphate → ADP + D-fructose-1,6-bisphosphate  (cytosol)

9. D-Fructose 1-phosphate D-glyceraldehyde-3-phosphate-lyase, EC 4.1.2.13
   D-fructose-1-phosphate → Glycerone-phosphate + D-Glyceraldehyde  (cytosol)